Organism: Rattus norvegicus
Category: Metabolic

Reactions:
1. NADH + Dihydroxyacetone phosphate + Hydrogen Ion => NAD + Glycerol 3-phosphate; catalysed by Glycerol-3-phosphate dehydrogenase [NAD(+)], cytoplasmic (Gpd1l)
2. Octanoyl-CoA + Glycerol 3-phosphate => Coenzyme A + LPA(8:0/0:0); catalysed by Glycerol-3-phosphate acyltransferase 2, mitochondrial (Gpat2)
3. Transport: LPA(8:0/0:0) [Mitochondrial Outer Membrane] => LPA(8:0/0:0) [Endoplasmic Reticulum Membrane]
4. LPA(8:0/0:0) + Stearoyl-CoA => Coenzyme A + PA(8:0/18:0); catalysed by 1-acylglycerol-3-phosphate O-acyltransferase 1
5. Water + PA(8:0/18:0) => DG(8:0/18:0/0:0) + Phosphate; catalysed by Lipin 2
6. DG(8:0/18:0/0:0) + Anteisopentacosanoyl-CoA => Coenzyme A + TG(8:0/18:0/a-25:0); catalysed by Diacylglycerol O-acyltransferase (Dgat1)

Linked pathways:
Glycolysis via Dihydroxyacetone phosphate

Proteins:
Glycerol-3-phosphate dehydrogenase [NAD(+)] (Gpd1l, D3ZAP9); Glycerol-3-phosphate acyltransferase 2, mitochondrial (Gpat2, D3ZI76); 1-acylglycerol-3-phosphate O-acyltransferase 1; Lipin 2; Diacylglycerol O-acyltransferase 1 (Dgat1, Q9ERM3)

Metabolites:
Anteisopentacosanoyl-CoA; Coenzyme A; DG(8:0/18:0/0:0); Dihydroxyacetone phosphate; Glycerol 3-phosphate; Hydrogen Ion; LPA(8:0/0:0); NAD; NADH; Octanoyl-CoA; PA(8:0/18:0); Phosphate; Stearoyl-CoA; TG(8:0/18:0/a-25:0); Water

Summary:
A triglyceride (TG, triacylglycerol, TAG, or triacylglyceride) is an ester derived from glycerol and three fatty acids. Triglycerides are the main constituents of body fat in humans and other animals, as well as vegetable fat. They are also present in the blood to enable the bidirectional transference of adipose fat and blood glucose from the liver, and are a major component of human skin oils (Wikipedia). De novo biosynthesis of triglycerides is also known as the phosphatidic acid pathway, and it is mainly associated with the liver and adipose tissue. All membrane-localized enzymes are coloured dark green in the image. First, dihydroxyacetone phosphate (or glycerone phosphate) from glycolysis is used by the cytosolic enzyme glycerol-3-phosphate dehydrogenase [NAD(+)] to synthesize sn-glycerol 3-phosphate. Second, the mitochondrial outer membrane enzyme glycerol-3-phosphate acyltransferase esterifies an acyl-group to the sn-1 position of sn-glycerol 3-phosphate to form 1-acyl-sn-glycerol 3-phosphate (lysophosphatidic acid or LPA). The next three steps are localized to the endoplasmic reticulum membrane. The enzyme 1-acyl-sn-glycerol-3-phosphate acyltransferase converts LPA into phosphatidic acid (1,2-diacyl-sn-glycerol 3-phosphate) by esterifying an acyl-group to the sn-2 position of the glycerol backbone. Next, magnesium-dependent phosphatidate phosphatase catalyzes the conversion of phosphatidic acid into diacylglycerol. Last, the enzyme diacylglycerol O-acyltransferase synthesizes triacylglycerol from diacylglycerol and a fatty acyl-CoA.

Pathway: De Novo Triacylglycerol Biosynthesis TG(8:0/18:0/a-25:0) (SMP0106465, PW107506)